1262894.0 (lanl/friendlyNets): Cysteine and methionine metabolism
Organism: Eubacterium sp. CAG:841
7 reactions and 7 genes.
The model file names no subsystems; reactions are grouped by the subsystem or pathway that their identifiers have in BiGG, VMH, KEGG or MetaCyc, so a group may be only a fragment of its pathway.

1. acetyl-CoA:L-serine O-acetyltransferase (rxn00423_c0), EC 2.3.1.30
   Acetyl-CoA + L-Serine => CoA + O-Acetyl-L-serine  (cytosol)
   Genes: CDE19255.1

2. O3-acetyl-L-serine:hydrogen-sulfide 2-amino-2-carboxyethyltransferase (rxn00649_c0), EC 2.5.1.47, 2.5.1.65
   H2S + O-Acetyl-L-serine => Acetate + L-Cysteine  (cytosol)
   Genes: CDE17084.1

3. L-Cysteine:2-oxoglutarate aminotransferase (rxn00647_c0), EC 2.6.1.1, 2.6.1.3
   2-Oxoglutarate + L-Cysteine <=> Mercaptopyruvate + L-Glutamate  (cytosol)
   Genes: CDE20008.1 or CDE17633.1

4. Methylthioadenosine methylthioribohydrolase (rxn01021_c0), EC 3.2.2.16, 3.2.2.9
   5-Methylthioadenosine + H2O <=> Adenine + 5-Methylthio-D-ribose  (cytosol)
   Genes: CDE19432.1 and CDE19432.1

5. S-Adenosyl-L-homocysteine homocysteinylribohydrolase (rxn00143_c0), EC 3.2.2.9
   S-Adenosyl-homocysteine + H2O <=> S-Ribosylhomocysteine + Adenine  (cytosol)
   Genes: CDE19432.1

6. ATP:L-methionine S-adenosyltransferase (rxn00126_c0), EC 2.5.1.6
   H2O + ATP + L-Methionine => S-Adenosyl-L-methionine + Phosphate + PPi + H+  (cytosol)
   Genes: CDE18858.1 or CDE17859.1

7. S-Adenosyl-L-homocysteine hydrolase (rxn00141_c0), EC 3.3.1.1
   H2O + S-Adenosyl-homocysteine => Homocysteine + Adenosine  (cytosol)

Genes: CDE19255.1, CDE19432.1, CDE17084.1, CDE18858.1, CDE17859.1, CDE20008.1, CDE17633.1